Transport [c, e] in Saccharomyces cerevisiae S288C (part 1 of 2)
Subsystem of The Consensus Genome-Scale Metabolic Model of Yeast (vttresearch/Comp2GPR), a genome-scale metabolic model of Saccharomyces cerevisiae S288C. It holds 268 reactions and 122 genes.

1. ATPase, cytosolic (r_0227), EC 3.6.1.5, 3.6.3.6
   ATP [cytoplasm] + H2O [cytoplasm] -> ADP [cytoplasm] + H+ [extracellular] + phosphate [cytoplasm]
   Genes: PMA1 or PMA2 or YND1
   Evidence: PMID 10409709

2. (R)-mevalonate transport (r_1096)
   (R)-mevalonate [extracellular] <-> (R)-mevalonate [cytoplasm]
   Genes: AQR1 or JEN1
   Evidence: PMID 15215118

3. (R,R)-butanediol transport (r_1097)
   (R,R)-2,3-butanediol [cytoplasm] <-> (R,R)-2,3-butanediol [extracellular]
   Evidence: PMID 10938079

4. 2-methylbutyl transport (r_1098)
   2-methylbutyl acetate [cytoplasm] -> 2-methylbutyl acetate [extracellular]
   Evidence: PMID 10653746

5. 4-aminobutyrate transport (r_1101)
   gamma-aminobutyrate [extracellular] + H+ [extracellular] -> gamma-aminobutyrate [cytoplasm] + H+ [cytoplasm]
   Genes: UGA4 or PUT4

6. 5-aminolevulinate transport (r_1102)
   5-aminolevulinate [extracellular] + H+ [extracellular] -> 5-aminolevulinate [cytoplasm] + H+ [cytoplasm]
   Genes: UGA4

7. 5-formyltetrahydrofolic acid transport (r_1103)
   5-formyltetrahydrofolic acid [extracellular] <-> 5-formyltetrahydrofolic acid [cytoplasm]
   Evidence: PMID 8573145

8. 8-Amino-7-oxononanoate transport (r_1104)
   8-amino-7-oxononanoate [extracellular] + H+ [extracellular] <-> 8-amino-7-oxononanoate [cytoplasm] + H+ [cytoplasm]
   Genes: BIO5
   Evidence: PMID 10333520

9. acetate transport (r_1106)
   acetate [cytoplasm] <-> acetate [extracellular]
   Genes: ADY2
   Evidence: PMID 14968426

10. acetic ester transport (r_1107)
   ethyl acetate [cytoplasm] -> ethyl acetate [extracellular]
   Evidence: PMID 10653746

11. adenine transport (r_1108)
   adenine [extracellular] + H+ [extracellular] -> adenine [cytoplasm] + H+ [cytoplasm]
   Genes: FCY2 or FCY21 or FCY22

12. adenosine transport (r_1109)
   adenosine [extracellular] + H+ [extracellular] -> adenosine [cytoplasm] + H+ [cytoplasm]
   Genes: FUN26
   Evidence: PMID 10827169

13. allantoate uniport (r_1113)
   allantoate [extracellular] -> allantoate [cytoplasm]
   Genes: DAL5

14. allantoin uniport (r_1114)
   allantoin [extracellular] -> allantoin [cytoplasm]
   Genes: DAL4

15. ammonia transport (r_1115)
   ammonium [extracellular] <-> ammonium [cytoplasm]
   Genes: MEP2 or (MEP1 and MEP2 and MEP3) or ATO3
   Evidence: PMID 12966084

16. biotin uptake (r_1119)
   biotin [extracellular] + H+ [extracellular] -> biotin [cytoplasm] + H+ [cytoplasm]
   Genes: VHT1

17. cytidine transport (r_1132)
   cytidine [extracellular] + H+ [extracellular] -> cytidine [cytoplasm] + H+ [cytoplasm]
   Genes: FUN26
   Evidence: PMID 10827170

18. cytosine transport (r_1133)
   cytosine [extracellular] + H+ [extracellular] -> cytosine [cytoplasm] + H+ [cytoplasm]
   Genes: FCY2 or FCY21 or FCY22 or TPN1

19. D-fructose transport (r_1134)
   D-fructose [extracellular] -> D-fructose [cytoplasm]
   Genes: HXT15 or HXT7 or HXT6 or HXT3 or HXT13 or HXT10 or HXT4 or HXT1 or HXT5 or HXT8 or HXT9 or HXT16 or HXT2 or HXT17 or HXT11
   Note: equation curated (Issue #332)

20. D-galactose transport (r_1135)
   D-galactose [extracellular] + H+ [extracellular] -> D-galactose [cytoplasm] + H+ [cytoplasm]
   Genes: HXT10 or HXT9 or GAL2 or HXT14 or HXT11

21. D-lactate transport (r_1136)
   (R)-lactate [extracellular] + H+ [extracellular] <-> (R)-lactate [cytoplasm] + H+ [cytoplasm]
   Genes: JEN1

22. D-mannose transport (r_1139)
   D-mannose [extracellular] + H+ [extracellular] -> D-mannose [cytoplasm] + H+ [cytoplasm]
   Genes: HXT15 or HXT7 or HXT1 or HXT6 or HXT3 or HXT13 or HXT10 or HXT5 or HXT8 or HXT9 or HXT16 or HXT17 or HXT11

23. episterol transport (r_1146)
   episterol [extracellular] <-> episterol [cytoplasm]
   Genes: PDR11 or AUS1
   Evidence: PMID 12077145

24. ergosterol transport (r_1147)
   ergosterol [extracellular] <-> ergosterol [cytoplasm]
   Genes: PDR11 or AUS1
   Evidence: PMID 12077145

25. ethanolamine transport (r_1149)
   ethanolamine [extracellular] <-> ethanolamine [cytoplasm]
   Genes: HNM1
   Evidence: PMID 15201274

26. fecosterol transport (r_1161)
   fecosterol [extracellular] <-> fecosterol [cytoplasm]
   Genes: PDR11 or AUS1
   Evidence: PMID 12077145

27. folic acid transport (r_1164)
   folate [extracellular] <-> folate [cytoplasm]
   Evidence: PMID 15215118

28. glucose transport (r_1166)
   D-glucose [extracellular] -> D-glucose [cytoplasm]
   Genes: HXT15 or MPH2 or HXT7 or HXT6 or HXT3 or STL1 or HXT13 or HXT10 or HXT4 or HXT1 or HXT5 or HXT8 or HXT9 or HXT16 or MPH3 or GAL2 or HXT2 or HXT17 or HXT11 or CIN10
   Evidence: PMID 10618490

29. glutathione transport (r_1167)
   glutathione [extracellular] -> glutathione [cytoplasm]
   Genes: OPT1
   Evidence: PMID 10788431

30. glycero-3-phospho-1-inositol transport (r_1169)
   1-(sn-glycero-3-phospho)-1D-myo-inositol [extracellular] <-> 1-(sn-glycero-3-phospho)-1D-myo-inositol [cytoplasm]
   Genes: GIT1
   Evidence: PMID 15145930

31. glycero-3-phosphocholine transport (r_1170)
   sn-glycero-3-phosphocholine [extracellular] <-> sn-glycero-3-phosphocholine [cytoplasm]
   Genes: GIT1
   Evidence: PMID 15145930

32. glycine transport (r_1173)
   H+ [extracellular] + L-glycine [extracellular] <-> H+ [cytoplasm] + L-glycine [cytoplasm]
   Genes: AGP1 or GAP1 or TAT2 or PUT4 or DIP5
   Evidence: PMID 9573211

33. guanine transport (r_1176)
   guanine [extracellular] + H+ [extracellular] <-> guanine [cytoplasm] + H+ [cytoplasm]
   Genes: FCY2 or FCY21 or FCY22

34. inositol transport (r_1177)
   H+ [extracellular] + myo-inositol [extracellular] -> H+ [cytoplasm] + myo-inositol [cytoplasm]
   Genes: ITR1 or ITR2

35. iron (II) transport (r_1178)
   iron(2+) [extracellular] -> iron(2+) [cytoplasm]
   Genes: (FET3 and FTR1) or FET4
   Evidence: PMID 9115232

36. isoamyl acetate transport (r_1180)
   isoamyl acetate [cytoplasm] -> isoamyl acetate [extracellular]
   Evidence: PMID 10653746

37. isobutyl acetate transport (r_1181)
   isobutyl acetate [cytoplasm] -> isobutyl acetate [extracellular]
   Evidence: PMID 10653746

38. L-alanine transport (r_1183)
   H+ [extracellular] + L-alanine [extracellular] <-> H+ [cytoplasm] + L-alanine [cytoplasm]
   Genes: AGP1 or GAP1 or PUT4 or DIP5
   Evidence: PMID 7495881, 9489675

39. L-arganine transport (r_1184)
   H+ [extracellular] + L-arginine [extracellular] <-> H+ [cytoplasm] + L-arginine [cytoplasm]
   Genes: CAN1 or GAP1 or ALP1

40. L-asparagine transport (r_1186)
   H+ [extracellular] + L-asparagine [extracellular] <-> H+ [cytoplasm] + L-asparagine [cytoplasm]
   Genes: AGP1 or GNP1 or GAP1 or DIP5
   Evidence: PMID 8660458

41. L-aspartate transport (r_1190)
   H+ [extracellular] + L-aspartate [extracellular] <-> H+ [cytoplasm] + L-aspartate [cytoplasm]
   Genes: AGP3 or GAP1 or DIP5

42. L-carnitine transport (r_1191)
   (R)-carnitine [extracellular] <-> (R)-carnitine [cytoplasm]
   Genes: AGP2

43. L-cystine transport (r_1192)
   H+ [extracellular] + L-cysteine [extracellular] <-> H+ [cytoplasm] + L-cysteine [cytoplasm]
   Genes: BAP2 or TAT1 or AGP1 or BAP3 or GNP1 or GAP1 or TAT2
   Evidence: PMID 9573211

44. L-glutamate transport (r_1196)
   H+ [extracellular] + L-glutamate [extracellular] <-> H+ [cytoplasm] + L-glutamate [cytoplasm]
   Genes: AGP1 or AGP3 or GAP1 or DIP5

45. L-glutamine transport (r_1199)
   H+ [extracellular] + L-glutamine [extracellular] <-> H+ [cytoplasm] + L-glutamine [cytoplasm]
   Genes: AGP1 or GNP1 or GAP1 or DIP5

46. L-histidine transport (r_1201)
   H+ [extracellular] + L-histidine [extracellular] <-> H+ [cytoplasm] + L-histidine [cytoplasm]
   Genes: TAT1 or HIP1 or GAP1

47. L-isoleucine transport (r_1205)
   H+ [extracellular] + L-isoleucine [extracellular] <-> H+ [cytoplasm] + L-isoleucine [cytoplasm]
   Genes: BAP2 or TAT1 or AGP1 or BAP3 or GAP1

48. L-lactate transport (r_1207)
   (S)-lactate [extracellular] + H+ [extracellular] -> (S)-lactate [cytoplasm] + H+ [cytoplasm]
   Genes: JEN1
   Evidence: PMID 10198029

49. L-leucine transport (r_1211)
   H+ [extracellular] + L-leucine [extracellular] <-> H+ [cytoplasm] + L-leucine [cytoplasm]
   Genes: BAP2 or TAT1 or AGP1 or BAP3 or GNP1 or GAP1

50. L-lysine transport (r_1213)
   H+ [extracellular] + L-lysine [extracellular] <-> H+ [cytoplasm] + L-lysine [cytoplasm]
   Genes: GAP1 or LYP1

51. L-methionine transport (r_1214)
   H+ [extracellular] + L-methionine [extracellular] <-> H+ [cytoplasm] + L-methionine [cytoplasm]
   Genes: MUP1 or BAP2 or AGP1 or BAP3 or GNP1 or MUP3 or GAP1

52. L-phenylalanine transport (r_1215)
   H+ [extracellular] + L-phenylalanine [extracellular] <-> H+ [cytoplasm] + L-phenylalanine [cytoplasm]
   Genes: BAP2 or AGP1 or BAP3 or GAP1 or TAT2

53. L-proline transport (r_1216)
   H+ [extracellular] + L-proline [extracellular] <-> H+ [cytoplasm] + L-proline [cytoplasm]
   Genes: GAP1 or PUT4

54. L-serine transport (r_1217)
   H+ [extracellular] + L-serine [extracellular] <-> H+ [cytoplasm] + L-serine [cytoplasm]
   Genes: AGP1 or GNP1 or AGP3 or GAP1 or DIP5 or TMS1

55. L-threonine transport (r_1218)
   H+ [extracellular] + L-threonine [extracellular] <-> H+ [cytoplasm] + L-threonine [cytoplasm]
   Genes: AGP1 or GNP1 or GAP1
   Evidence: PMID 9489675

56. L-tryptophan transport (r_1219)
   H+ [extracellular] + L-tryptophan [extracellular] <-> H+ [cytoplasm] + L-tryptophan [cytoplasm]
   Genes: BAP2 or TAT1 or BAP3 or GAP1 or TAT2
   Evidence: PMID 9573211

57. L-tyrosine transport (r_1223)
   H+ [extracellular] + L-tyrosine [extracellular] <-> H+ [cytoplasm] + L-tyrosine [cytoplasm]
   Genes: BAP2 or TAT1 or AGP1 or BAP3 or GAP1 or TAT2

58. L-valine transport (r_1224)
   H+ [extracellular] + L-valine [extracellular] <-> H+ [cytoplasm] + L-valine [cytoplasm]
   Genes: BAP2 or TAT1 or AGP1 or BAP3 or GAP1

59. lanosterol transport (r_1225)
   lanosterol [extracellular] <-> lanosterol [cytoplasm]
   Genes: PDR11 or AUS1
   Evidence: PMID 12077145

60. maltose transport (r_1227)
   H+ [extracellular] + maltose [extracellular] -> H+ [cytoplasm] + maltose [cytoplasm]
   Genes: MAL31 or MPH2 or MAL11 or MPH3
   Evidence: PMID 7483839

61. N,N'-diformyldityrosine transport (r_1228)
   N,N'-diformyldityrosine [cytoplasm] -> N,N'-diformyldityrosine [extracellular]
   Genes: DTR1
   Evidence: PMID 12455697

62. nicotinate transport (r_1235)
   nicotinate [extracellular] <-> nicotinate [cytoplasm]
   Genes: TNA1
   Evidence: PMID 10869563

63. orntithine transport (r_1238)
   H+ [extracellular] + ornithine [extracellular] <-> H+ [cytoplasm] + ornithine [cytoplasm]
   Genes: GAP1

64. pantothenate transport (r_1241)
   (R)-pantothenate [extracellular] + H+ [extracellular] <-> (R)-pantothenate [cytoplasm] + H+ [cytoplasm]
   Genes: FEN2

65. phenethyl acetate transport (r_1243)
   phenethyl acetate [cytoplasm] -> phenethyl acetate [extracellular]
   Evidence: PMID 10653746

66. phosphate transport (r_1244)
   H+ [extracellular] + phosphate [extracellular] <-> H+ [cytoplasm] + phosphate [cytoplasm]
   Genes: PHO89 or PHO87 or PHO90 or PHO84 or PHO91

67. potassium transport (r_1249)
   H+ [extracellular] + potassium [extracellular] <-> H+ [cytoplasm] + potassium [cytoplasm]
   Genes: NHX1 or TRK1
   Evidence: PMID 3043197

68. pyridoxine symport (r_1253)
   H+ [extracellular] + pyridoxine [extracellular] <-> H+ [cytoplasm] + pyridoxine [cytoplasm]
   Genes: TPN1
   Evidence: PMID 12649274

69. pyruvate transport (r_1254)
   H+ [extracellular] + pyruvate [extracellular] <-> H+ [cytoplasm] + pyruvate [cytoplasm]
   Genes: JEN1

70. S-adenosyl-L-methionine transport (r_1255)
   H+ [extracellular] + S-adenosyl-L-methionine [extracellular] -> H+ [cytoplasm] + S-adenosyl-L-methionine [cytoplasm]
   Genes: SAM3

71. S-methylmethionine permease (r_1257)
   H+ [extracellular] + S-methyl-L-methionine [extracellular] -> H+ [cytoplasm] + S-methyl-L-methionine [cytoplasm]
   Genes: MMP1

72. sodium proton antiporter (r_1258)
   H+ [extracellular] + sodium [cytoplasm] <-> H+ [cytoplasm] + sodium [extracellular]
   Genes: NHX1 or (NHX1 and CNB1) or NHA1

73. spermine transport (r_1262)
   H+ [cytoplasm] + spermine [extracellular] <-> H+ [extracellular] + spermine [cytoplasm]
   Genes: TPO2 or TPO1 or TPO4 or TPO3
   Evidence: PMID 9920864

74. sulfate uniport (r_1266)
   sulphate [extracellular] -> sulphate [cytoplasm]
   Genes: SUL1 or SUL2

75. sulfite transport (r_1267)
   sulphite [cytoplasm] -> sulphite [extracellular]
   Genes: SSU1
   Evidence: PMID 10870099

76. taurine transport (r_1268)
   taurine [cytoplasm] <-> taurine [extracellular]
   Evidence: PMID 8293962

77. thiamine transport (r_1270)
   H+ [extracellular] + thiamine [extracellular] -> H+ [cytoplasm] + thiamine [cytoplasm]
   Genes: THI7 or NRT1 or THI72
   Note: MetaNetX ID curated (PR #220)

78. uracil transport (r_1272)
   H+ [extracellular] + uracil [extracellular] -> H+ [cytoplasm] + uracil [cytoplasm]
   Genes: FUR4

79. urea transport (r_1273)
   2 H+ [extracellular] + urea [extracellular] <-> 2 H+ [cytoplasm] + urea [cytoplasm]
   Genes: DUR3

80. uridine transport (r_1274)
   H+ [extracellular] + uridine [extracellular] -> H+ [cytoplasm] + uridine [cytoplasm]
   Genes: FUI1
   Evidence: PMID 10827169

81. water diffusion (r_1277)
   H2O [extracellular] <-> H2O [cytoplasm]
   Genes: AQY2 or AQY1
   Evidence: PMID 9765289

82. 2-isopropylmalate transport (r_1573)
   2-isopropylmalate [cytoplasm] <-> 2-isopropylmalate [extracellular]

83. 2-methyl-1-butanol transport (r_1575)
   2-methylbutanol [cytoplasm] <-> 2-methylbutanol [extracellular]

84. 2-methylbutanal transport (r_1578)
   2-methylbutanal [cytoplasm] <-> 2-methylbutanal [extracellular]

85. 2-methylpropanal transport (r_1582)
   isobutyraldehyde [cytoplasm] <-> isobutyraldehyde [extracellular]

86. 2-phenylethanol transport (r_1590)
   2-phenylethanol [extracellular] <-> 2-phenylethanol [cytoplasm]

87. 3-methyl-oxopentanoate trasport (r_1597)
   (S)-3-methyl-2-oxopentanoate [extracellular] <-> (S)-3-methyl-2-oxopentanoate [cytoplasm]

88. 3-methylbutanal transport (r_1599)
   3-methylbutanal [cytoplasm] <-> 3-methylbutanal [extracellular]
   Note: MetaNetX ID curated (PR #220)

89. 4-aminobenzoate transport (r_1605)
   4-aminobenzoate [cytoplasm] <-> 4-aminobenzoate [extracellular]

90. 7,8-diaminononanoate transport (r_1628)
   7,8-diaminononanoate [extracellular] <-> 7,8-diaminononanoate [cytoplasm]

91. acetaldehyde transport (r_1633)
   acetaldehyde [extracellular] <-> acetaldehyde [cytoplasm]

92. citrate transport (r_1686)
   citrate [extracellular] <-> citrate [cytoplasm]

93. CO2 transport (r_1697)
   carbon dioxide [cytoplasm] <-> carbon dioxide [extracellular]

94. D-arabinose transport (r_1707)
   D-arabinose [extracellular] <-> D-arabinose [cytoplasm]
   Genes: HXT7 or HXT4

95. D-glucosamine 6-phosphate uniport (r_1713)
   alpha-D-glucosamine 6-phosphate [extracellular] <-> alpha-D-glucosamine 6-phosphate [cytoplasm]

96. D-sorbitol transport (r_1717)
   D-glucitol [extracellular] <-> D-glucitol [cytoplasm]
   Genes: HXT15 or HXT13 or HXT16 or HXT17

97. D-xylose transport (r_1719)
   D-xylose [extracellular] <-> D-xylose [cytoplasm]
   Genes: HXT4

98. deoxyadenosine transport (r_1728)
   2'-deoxyadenosine [extracellular] -> 2'-deoxyadenosine [cytoplasm]

99. deoxycytidine transport (r_1731)
   deoxycytidine [extracellular] -> deoxycytidine [cytoplasm]

100. deoxyguanosine transport (r_1732)
   2'-deoxyguanosine [extracellular] -> 2'-deoxyguanosine [cytoplasm]

101. deoxyinosine transport (r_1733)
   2'-deoxyinosine [extracellular] -> 2'-deoxyinosine [cytoplasm]

102. deoxyuridine transport (r_1735)
   2'-deoxyuridine [extracellular] -> 2'-deoxyuridine [cytoplasm]
   Genes: FUI1

103. dTTP uniport (r_1750)
   dTTP [extracellular] <-> dTTP [cytoplasm]

104. ethanol transport (r_1762)
   ethanol [cytoplasm] <-> ethanol [extracellular]

105. myristate (n-C14:0) transport (r_1777)
   myristate [extracellular] <-> myristate [cytoplasm]

106. formate transport (r_1795)
   formate [extracellular] <-> formate [cytoplasm]
   Genes: AQR1

107. formate transport (r_1796)
   fumarate [extracellular] <-> fumarate [cytoplasm]

108. glycoaldehyde transport (r_1813)
   glycolaldehyde [extracellular] <-> glycolaldehyde [cytoplasm]

109. glyoxylate transport (r_1816)
   glyoxylate [cytoplasm] <-> glyoxylate [extracellular]
   Genes: AQR1

110. guanosine transport (r_1823)
   guanosine [extracellular] -> guanosine [cytoplasm]

111. H+ diffusion (r_1824)
   H+ [extracellular] -> H+ [cytoplasm]

112. hexadecanoate (n-C16:0) transport (r_1835)
   palmitate [extracellular] <-> palmitate [cytoplasm]
   Genes: FAT1

113. hexadecenoate (n-C16:1) transport (r_1836)
   palmitoleate [extracellular] <-> palmitoleate [cytoplasm]
   Genes: FAT1

114. hypoxanthine transport (r_1842)
   hypoxanthine [extracellular] <-> hypoxanthine [cytoplasm]

115. indole-3-acetaldehyde transport (r_1845)
   indol-3-ylacetaldehyde [cytoplasm] <-> indol-3-ylacetaldehyde [extracellular]

116. inosine transport (r_1848)
   inosine [extracellular] -> inosine [cytoplasm]

117. isoamyl alcohol transport (r_1863)
   isoamylol [cytoplasm] <-> isoamylol [extracellular]

118. isobutyl alcohol transport (r_1868)
   isobutanol [cytoplasm] <-> isobutanol [extracellular]

119. L-arabinitol transport (r_1876)
   L-arabinitol [extracellular] <-> L-arabinitol [cytoplasm]

120. L-arabinoase transport (r_1877)
   L-arabinose [extracellular] <-> L-arabinose [cytoplasm]
   Genes: HXT7 or HXT4

121. L-homoserine transport (r_1895)
   L-homoserine [extracellular] <-> L-homoserine [cytoplasm]

122. L-malate transport (r_1901)
   (S)-malate [extracellular] <-> (S)-malate [cytoplasm]

123. alpha-ketoglutarate/malate transporter (r_1652)
   (S)-malate [extracellular] + 2-oxoglutarate [cytoplasm] <-> (S)-malate [cytoplasm] + 2-oxoglutarate [extracellular]

124. 2-oxoglutarate transport (r_1588)
   2-oxoglutarate [extracellular] <-> 2-oxoglutarate [cytoplasm]

125. L-sorbitol transport (r_1908)
   L-glucitol [extracellular] <-> L-glucitol [cytoplasm]
   Genes: HXT15 or HXT13 or HXT16 or HXT17

126. L-sorbose transport (r_1910)
   L-sorbose [extracellular] <-> L-sorbose [cytoplasm]
   Genes: HXT15 or HXT7 or HXT6 or HXT3 or HXT13 or HXT10 or HXT4 or HXT5 or HXT8 or HXT9 or HXT16 or HXT17 or HXT11

127. NMN transport (r_1972)
   NMN [extracellular] -> NMN [cytoplasm]

128. O2 transport (r_1979)
   oxygen [extracellular] <-> oxygen [cytoplasm]

129. octadecanoate (n-C18:0) transport (r_1981)
   stearate [extracellular] <-> stearate [cytoplasm]
   Genes: FAT1

130. oxaloacetate transport (r_1988)
   oxaloacetate [cytoplasm] <-> oxaloacetate [extracellular]

131. oxidized glutathione uniport (r_1990)
   glutathione disulfide [extracellular] -> glutathione disulfide [cytoplasm]
   Genes: OPT1

132. PAP uniport (r_1998)
   adenosine 3',5'-bismonophosphate [extracellular] <-> adenosine 3',5'-bismonophosphate [cytoplasm]

133. phenylacetaldehyde transport (r_2002)
   phenylacetaldehyde [cytoplasm] <-> phenylacetaldehyde [extracellular]

134. riboflavin transport (r_2040)
   riboflavin [extracellular] -> riboflavin [cytoplasm]
   Genes: MCH5

135. ribose transporter (r_2041)
   D-ribose [extracellular] -> D-ribose [cytoplasm]
   Genes: HXT7 or HXT4

136. succinate transport (r_2057)
   succinate [extracellular] <-> succinate [cytoplasm]

137. thymidine transport (r_2075)
   thymidine [extracellular] <-> thymidine [cytoplasm]

138. trehalose transporter (r_2079)
   H+ [cytoplasm] + trehalose [cytoplasm] <-> H+ [extracellular] + trehalose [extracellular]
   Genes: MAL11
   Evidence: PMID 10957961

139. tryptophol transport (r_2084)
   tryptophol [cytoplasm] <-> tryptophol [extracellular]

140. xanthine transport (r_2101)
   9H-xanthine [extracellular] <-> 9H-xanthine [cytoplasm]

141. xanthosine transport (r_2103)
   xanthosine [extracellular] -> xanthosine [cytoplasm]

142. xylitol transport (r_2105)
   xylitol [extracellular] <-> xylitol [cytoplasm]
   Genes: HXT15 or FPS1

143. 14-demethyllanosterol transport (r_2136)
   14-demethyllanosterol [extracellular] <-> 14-demethyllanosterol [cytoplasm]

144. ergosta-5,7,22,24(28)-tetraen-3beta-ol transport (r_2139)
   ergosta-5,7,22,24(28)-tetraen-3beta-ol [extracellular] <-> ergosta-5,7,22,24(28)-tetraen-3beta-ol [cytoplasm]

145. octanoate (n-C8:0) transport (r_2184)
   octanoate [extracellular] <-> octanoate [cytoplasm]

146. decanoate (n-C10:0) transport (r_2185)
   decanoate [extracellular] <-> decanoate [cytoplasm]

147. laurate (n-C12:0) transport (r_2186)
   laurate [extracellular] <-> laurate [cytoplasm]
   Genes: FAT1

148. butyrate (n-C4:0) transport (r_2190)
   butyrate [extracellular] <-> butyrate [cytoplasm]
   Genes: AQR1

149. hexanoate (n-C6:0) transport (r_2191)
   hexanoate [extracellular] <-> hexanoate [cytoplasm]
   Genes: AQR1

150. octadecenoate (n-C18:1) transport (r_2192)
   oleate [extracellular] <-> oleate [cytoplasm]
   Genes: FAT1

151. P-type cation-transporting ATPase (EC 3.6.3.3) (Cadmium resistance protein 2) (Cadmium-translocating P-type ATPase) (Cd(2+)-exporting ATPase) (r_4172)
   ATP [cytoplasm] + H2O [cytoplasm] + cadmium(2+) [cytoplasm] -> ADP [cytoplasm] + H+ [cytoplasm] + phosphate [cytoplasm] + cadmium(2+) [extracellular]
   Genes: PCA1
   Note: added after new annotation (PR #142)

152. Sodium transport ATPase 5 (EC 3.6.3.7) (r_4224)
   ATP [cytoplasm] + H2O [cytoplasm] + sodium [cytoplasm] -> ADP [cytoplasm] + H+ [cytoplasm] + phosphate [cytoplasm] + sodium [extracellular]
   Genes: ENA5 or ENA2 or ENA1
   Note: added after new annotation (PR #142)

153. Broad-range acid phosphatase DET1 (EC 3.1.3.-) (Decreased ergosterol transport protein 1) (r_4225)
   ATP [cytoplasm] + H2O [cytoplasm] + sterols [extracellular] <-> ADP [cytoplasm] + H+ [cytoplasm] + phosphate [cytoplasm] + sterols [cytoplasm]
   Genes: DET1 or YOL075C
   Note: added after new annotation (PR #142)

154. glycerol 2-phosphate(2-) transport (r_4341)
   glycerol 2-phosphate(2-) [extracellular] <-> glycerol 2-phosphate(2-) [cytoplasm]
   Note: added after the Biolog update (PR #149); bigg:GLYC2Ptex;glycerol 2-phosphate(2-)_P Source | MetaNetX ID curated (PR #220)

155. L-Threonine phosphate transport in via proton symport (r_4343)
   H+ [extracellular] + O-phospho-L-threonine [extracellular] <-> H+ [cytoplasm] + O-phospho-L-threonine [cytoplasm]
   Note: added after the Biolog update (PR #149); seed:rxn11407;O-phospho-L-threonine_P Source

156. Guanosine transport via proton symport (r_4346)
   H+ [extracellular] + guanosine 2'-monophosphate [extracellular] <-> H+ [cytoplasm] + guanosine 2'-monophosphate [cytoplasm]
   Note: added after the Biolog update (PR #149); guanosine 2'-monophosphate_P Source

157. Guanosine transport via proton symport(for 3'-GMP) (r_4348)
   H+ [extracellular] + 3'-GMP [extracellular] <-> H+ [cytoplasm] + 3'-GMP [cytoplasm]
   Note: added after the Biolog update (PR #149); 3'-GMP_P Source

158. 2-Phosphoglycolate transport in/out via proton symport (r_4349)
   H+ [extracellular] + 2-phosphoglycolate [extracellular] <-> H+ [cytoplasm] + 2-phosphoglycolate [cytoplasm]
   Note: added after the Biolog update (PR #149); seed:rxn05473;2-phosphoglycolate_P Source

159. cysteamine S-phosphate transport via proton symport (r_4352)
   cysteamine S-phosphate [extracellular] <-> cysteamine S-phosphate [cytoplasm]
   Note: added after the Biolog update (PR #149); cysteamine S-phosphate_P Source

160. 2-aminobutyrate transport (r_4356)
   H+ [extracellular] + 2-aminobutanoate [extracellular] <-> H+ [cytoplasm] + 2-aminobutanoate [cytoplasm]
   Note: added after the Biolog update (PR #149); 2-aminobutanoate_N Source

161. Uridine 2'-phosphate transport in via proton symport (r_4358)
   H+ [extracellular] + uridine 2'-phosphate [extracellular] <-> H+ [cytoplasm] + uridine 2'-phosphate [cytoplasm]
   Note: added after the Biolog update (PR #149); seed:rxn11403;uridine 2'-phosphate_P Source